A KEGG organism pathway
Organism: Cellulosimicrobium sp. TH-20 (Prokaryotes > Bacteria > Actinomycetota > Cellulosimicrobium) (part 2 of 7)
Derived from the reference map by orthology, which does not show that the pathway is active here.

[Reaction sequence 13]
(3) alpha-D-Glucosamine 1-phosphate <=> N-Acetyl-alpha-D-glucosamine 1-phosphate. Acetyl-CoA + alpha-D-Glucosamine 1-phosphate <=> CoA + N-Acetyl-alpha-D-glucosamine 1-phosphate (R05332, EC 2.3.1.157). Catalysed by bifunctional UDP-N-acetylglucosamine pyrophosphorylase / glucosamine-1-phosphate N-acetyltransferase: B8281_08120.
(4) N-Acetyl-alpha-D-glucosamine 1-phosphate <=> UDP-N-acetyl-alpha-D-glucosamine. UTP + N-Acetyl-alpha-D-glucosamine 1-phosphate <=> Diphosphate + UDP-N-acetyl-alpha-D-glucosamine (R00416, EC 2.7.7.23). Catalysed by bifunctional UDP-N-acetylglucosamine pyrophosphorylase / glucosamine-1-phosphate N-acetyltransferase: B8281_08120.
(5) UDP-N-acetyl-alpha-D-glucosamine <=> UDP-N-acetyl-3-(1-carboxyvinyl)-D-glucosamine. Phosphoenolpyruvate + UDP-N-acetyl-alpha-D-glucosamine <=> UDP-N-acetyl-3-(1-carboxyvinyl)-D-glucosamine + Orthophosphate (R00660, EC 2.5.1.7). Catalysed by UDP-N-acetylglucosamine 1-carboxyvinyltransferase: B8281_10185, B8281_17390.
(6) UDP-N-acetyl-3-(1-carboxyvinyl)-D-glucosamine <=> UDP-N-acetylmuramate. UDP-N-acetylmuramate + NAD+ <=> UDP-N-acetyl-3-(1-carboxyvinyl)-D-glucosamine + NADH + H+ (R03191, EC 1.3.1.98). Catalysed by UDP-N-acetylmuramate dehydrogenase: B8281_17890. Alternatively: UDP-N-acetylmuramate + NADP+ <=> UDP-N-acetyl-3-(1-carboxyvinyl)-D-glucosamine + NADPH + H+ (R03192, EC 1.3.1.98). Catalysed by UDP-N-acetylmuramate dehydrogenase: B8281_17890.

[Reaction sequence 14]
(1) Acetyl-CoA + Oxaloacetate <=> Citrate. Reaction R00351 (B8281_16340, B8281_06835), as in step 1 of reaction sequence 1.
(2) Citrate <=> cis-Aconitate. Reaction R01325 (acnA), as in step 2 of reaction sequence 1.
(3) cis-Aconitate <=> Isocitrate. Reaction R01900 (acnA), as in step 2 of reaction sequence 1.
(4) Isocitrate <=> Glyoxylate. Isocitrate <=> Succinate + Glyoxylate (R00479, EC 4.1.3.1). Catalysed by isocitrate/methylisocitrate lyase: B8281_16620.
(5) Acetyl-CoA + Glyoxylate <=> (S)-Malate. (S)-Malate + CoA <=> Acetyl-CoA + H2O + Glyoxylate (R00472, EC 2.3.3.9). Catalysed by malate synthase: B8281_09740, B8281_16625.
(6) (S)-Malate <=> Oxaloacetate. Reaction R00342 (B8281_03595, B8281_17115), as in step 10 of reaction sequence 1.

[Reaction sequence 15]
(1) UDP <=> dUDP. Reaction R02018 (B8281_09355, B8281_09360), as in step 7 of reaction sequence 10.
(2) dUDP <=> dUTP. Reaction R02331 (B8281_15115), as in step 8 of reaction sequence 10.
(3) dUTP <=> dUMP. dUTP + H2O <=> dUMP + Diphosphate (R02100, EC 3.6.1.23). Catalysed by dUTP diphosphatase: B8281_13960.
(4) dUMP <=> dTMP. dUMP + 5,10-Methylenetetrahydrofolate <=> Dihydrofolate + dTMP (R02101, EC 2.1.1.45). Catalysed by thymidylate synthase: B8281_07785.
(5) dTMP <=> dTDP. ATP + dTMP <=> ADP + dTDP (R02094, EC 2.7.4.9). Catalysed by dTMP kinase: B8281_00135.
(6) dTDP <=> dTTP. ATP + dTDP <=> ADP + dTTP (R02093, EC 2.7.4.6). Catalysed by nucleoside-diphosphate kinase: B8281_15115.

[Reaction sequence 16]
(1) Ammonia <=> L-Glutamine. ATP + L-Glutamate + Ammonia <=> ADP + Orthophosphate + L-Glutamine (R00253, EC 6.3.1.2). Catalysed by glutamine synthetase: B8281_11145, B8281_11175.
(2) L-Glutamine <=> Carbamoyl phosphate. 2 ATP + L-Glutamine + HCO3- + H2O <=> 2 ADP + Orthophosphate + L-Glutamate + Carbamoyl phosphate (R00575, EC 6.3.5.5). Catalysed by carbamoyl-phosphate synthase large subunit: carB (B8281_13380); carbamoyl-phosphate synthase small subunit: B8281_13385.
(3) Carbamoyl phosphate <=> L-Citrulline. Carbamoyl phosphate + L-Ornithine <=> Orthophosphate + L-Citrulline (R01398, EC 2.1.3.3). Catalysed by ornithine carbamoyltransferase: B8281_14235.
(4) L-Citrulline <=> N-(L-Arginino)succinate. ATP + L-Citrulline + L-Aspartate <=> AMP + Diphosphate + N-(L-Arginino)succinate (R01954, EC 6.3.4.5). Catalysed by argininosuccinate synthase: B8281_13025, B8281_14225.
(5) N-(L-Arginino)succinate <=> L-Arginine. N-(L-Arginino)succinate <=> Fumarate + L-Arginine (R01086, EC 4.3.2.1). Catalysed by argininosuccinate lyase: B8281_14220.
(6) L-Arginine <=> CO2 + Ammonia. L-Arginine + 2 H2O <=> L-Ornithine + CO2 + 2 Ammonia (R13308, EC 3.5.3.27). Catalysed by arginine dihydrolase: B8281_07745.

[Reaction sequence 17]
(1) L-Glutamate <=> N-Acetyl-L-glutamate. Acetyl-CoA + L-Glutamate <=> CoA + N-Acetyl-L-glutamate (R00259, EC 2.3.1.1). Catalysed by amino-acid N-acetyltransferase: B8281_18390; glutamate N-acetyltransferase / amino-acid N-acetyltransferase: B8281_14250.
(2) N-Acetyl-L-glutamate <=> N-Acetyl-L-glutamate 5-phosphate. ATP + N-Acetyl-L-glutamate <=> ADP + N-Acetyl-L-glutamate 5-phosphate (R02649, EC 2.7.2.8). Catalysed by acetylglutamate kinase: B8281_14245.
(3) N-Acetyl-L-glutamate 5-phosphate <=> N-Acetyl-L-glutamate 5-semialdehyde. N-Acetyl-L-glutamate 5-semialdehyde + Orthophosphate + NADP+ <=> N-Acetyl-L-glutamate 5-phosphate + NADPH + H+ (R03443, EC 1.2.1.38). Catalysed by N-acetyl-gamma-glutamyl-phosphate reductase: B8281_14255.
(4) N-Acetyl-L-glutamate 5-semialdehyde <=> N-Acetylornithine. N-Acetylornithine + 2-Oxoglutarate <=> N-Acetyl-L-glutamate 5-semialdehyde + L-Glutamate (R02283, EC 2.6.1.11). Catalysed by acetylornithine/N-succinyldiaminopimelate aminotransferase: argD (B8281_14240).
(5) N-Acetylornithine <=> L-Ornithine. N-Acetylornithine + L-Glutamate <=> L-Ornithine + N-Acetyl-L-glutamate (R02282, EC 2.3.1.35). Catalysed by glutamate N-acetyltransferase / amino-acid N-acetyltransferase: B8281_14250.

[Reaction sequence 18]
(1) IMP <=> Xanthosine 5'-phosphate. IMP + NAD+ + H2O <=> Xanthosine 5'-phosphate + NADH + H+ (R01130, EC 1.1.1.205). Catalysed by IMP dehydrogenase: B8281_17380, B8281_17405.
(2) Xanthosine 5'-phosphate <=> GMP. ATP + Xanthosine 5'-phosphate + Ammonia <=> AMP + Diphosphate + GMP (R01230, EC 6.3.5.2). Catalysed by GMP synthase (glutamine-hydrolysing): B8281_07540, B8281_17280. Alternatively: ATP + Xanthosine 5'-phosphate + L-Glutamine + H2O <=> AMP + Diphosphate + GMP + L-Glutamate (R01231, EC 6.3.5.2). Catalysed by GMP synthase (glutamine-hydrolysing): B8281_07540, B8281_17280.
(3) GMP <=> GDP. ATP + GMP <=> ADP + GDP (R00332, EC 2.7.4.8). Catalysed by guanylate kinase: B8281_13360.
(4) GDP <=> GTP. ATP + GDP <=> ADP + GTP (R00330, EC 2.7.4.6). Catalysed by nucleoside-diphosphate kinase: B8281_15115.

[Reaction sequence 19]
(1) UMP <=> UDP. ATP + UMP <=> ADP + UDP (R00158, EC 2.7.4.22). Catalysed by uridylate kinase: B8281_14995.
(2) UDP <=> UTP. ATP + UDP <=> ADP + UTP (R00156, EC 2.7.4.6). Catalysed by nucleoside-diphosphate kinase: B8281_15115.
(3) UTP <=> CTP. ATP + UTP + Ammonia <=> ADP + Orthophosphate + CTP (R00571, EC 6.3.4.2). Catalysed by CTP synthase: B8281_14130. Alternatively: ATP + UTP + L-Glutamine + H2O <=> ADP + Orthophosphate + CTP + L-Glutamate (R00573, EC 6.3.4.2). Catalysed by CTP synthase: B8281_14130.
(4) CTP <=> CDP. ATP + CDP <=> ADP + CTP (R00570, EC 2.7.4.6). Catalysed by nucleoside-diphosphate kinase: B8281_15115.

[Reaction sequence 20]
(1) L-Aspartate <=> Iminoaspartate. L-Aspartate + Oxygen <=> Iminoaspartate + Hydrogen peroxide (R00481, EC 1.4.3.16). Catalysed by L-aspartate oxidase: B8281_07285.
(2) Iminoaspartate <=> Quinolinate. Quinolinate + 2 H2O + Orthophosphate <=> Iminoaspartate + Glycerone phosphate (R04292, EC 2.5.1.72). Catalysed by quinolinate synthase: B8281_11315.
(3) Quinolinate <=> Nicotinate D-ribonucleotide. Nicotinate D-ribonucleotide + Diphosphate + CO2 <=> Quinolinate + 5-Phospho-alpha-D-ribose 1-diphosphate (R03348, EC 2.4.2.19). Catalysed by nicotinate-nucleotide pyrophosphorylase (carboxylating): B8281_07290.
(4) Nicotinate D-ribonucleotide <=> Deamino-NAD+. ATP + Nicotinate D-ribonucleotide <=> Diphosphate + Deamino-NAD+ (R03005, EC 2.7.7.18). Catalysed by nicotinate-nucleotide adenylyltransferase: B8281_10415.
(5) Deamino-NAD+ <=> NAD+. ATP + Deamino-NAD+ + L-Glutamine + H2O <=> AMP + Diphosphate + NAD+ + L-Glutamate (R00257, EC 6.3.5.1). Catalysed by NAD+ synthase (glutamine-hydrolysing): B8281_11140.

[Reaction sequence 21]
(1) L-Valine <=> 3-Methyl-2-oxobutanoic acid. Reaction R01214 (B8281_09890, B8281_13715), as in step 5 of reaction sequence 3.
(2) 3-Methyl-2-oxobutanoic acid <=> 2-Dehydropantoate. 5,10-Methylenetetrahydrofolate + 3-Methyl-2-oxobutanoic acid + H2O <=> Tetrahydrofolate + 2-Dehydropantoate (R01226, EC 2.1.2.11). Catalysed by 3-methyl-2-oxobutanoate hydroxymethyltransferase: B8281_11135.
(3) 2-Dehydropantoate <=> (R)-Pantoate. (R)-Pantoate + NADP+ <=> 2-Dehydropantoate + NADPH + H+ (R02472, EC 1.1.1.169). Catalysed by 2-dehydropantoate 2-reductase: B8281_02470.
(4) New starting compound: L-Aspartate <=> beta-Alanine. L-Aspartate <=> beta-Alanine + CO2 (R00489, EC 4.1.1.11, 4.1.1.15). Catalysed by aspartate 1-decarboxylase: B8281_07280; glutamate decarboxylase: B8281_02605.
(5) (R)-Pantoate + beta-Alanine <=> Pantothenate. ATP + (R)-Pantoate + beta-Alanine <=> AMP + Diphosphate + Pantothenate (R02473, EC 6.3.2.1). Catalysed by pantoate--beta-alanine ligase: B8281_07275.

[Reaction sequence 22]
(1) Pantothenate <=> D-4'-Phosphopantothenate. ATP + Pantothenate <=> ADP + D-4'-Phosphopantothenate (R03018, EC 2.7.1.33). Catalysed by type I pantothenate kinase: B8281_17505.
(2) D-4'-Phosphopantothenate <=> (R)-4'-Phosphopantothenoyl-L-cysteine. CTP + D-4'-Phosphopantothenate + L-Cysteine <=> CMP + Diphosphate + (R)-4'-Phosphopantothenoyl-L-cysteine (R04231, EC 6.3.2.5). Catalysed by phosphopantothenoylcysteine decarboxylase / phosphopantothenate---cysteine ligase: B8281_13350.
(3) (R)-4'-Phosphopantothenoyl-L-cysteine <=> Pantetheine 4'-phosphate. (R)-4'-Phosphopantothenoyl-L-cysteine <=> Pantetheine 4'-phosphate + CO2 (R03269, EC 4.1.1.36). Catalysed by phosphopantothenoylcysteine decarboxylase / phosphopantothenate---cysteine ligase: B8281_13350.
(4) Pantetheine 4'-phosphate <=> Dephospho-CoA. ATP + Pantetheine 4'-phosphate <=> Diphosphate + Dephospho-CoA (R03035, EC 2.7.7.3). Catalysed by pantetheine-phosphate adenylyltransferase: B8281_10295.
(5) Dephospho-CoA <=> CoA. ATP + Dephospho-CoA <=> ADP + CoA (R00130, EC 2.7.1.24). Catalysed by dephospho-CoA kinase: B8281_12490.

[Reaction sequence 23]
(1) Decaprenol phosphate + UDP-N-acetyl-D-glucosamine <=> GlcNAc-pyrophosphoryldecaprenol. UDP-N-acetyl-D-glucosamine + Decaprenol phosphate <=> UMP + GlcNAc-pyrophosphoryldecaprenol (R12075, EC 2.7.8.35). Catalysed by UDP-GlcNAc:undecaprenyl-phosphate/decaprenyl-phosphate GlcNAc-1-phosphate transferase: B8281_09235.
(2) GlcNAc-pyrophosphoryldecaprenol + dTDP-L-rhamnose <=> Rhamnosyl-N-acetyl-glucosaminyl-decaprenyl diphosphate. dTDP-L-rhamnose + GlcNAc-pyrophosphoryldecaprenol <=> dTDP + Rhamnosyl-N-acetyl-glucosaminyl-decaprenyl diphosphate (R12077, EC 2.4.1.289). Catalysed by N-acetylglucosaminyl-diphospho-decaprenol L-rhamnosyltransferase: B8281_08190.
(3) Rhamnosyl-N-acetyl-glucosaminyl-decaprenyl diphosphate + UDP-alpha-D-galactofuranose <=> Glycolipid 3. UDP-alpha-D-galactofuranose + Rhamnosyl-N-acetyl-glucosaminyl-decaprenyl diphosphate <=> UDP + Glycolipid 3 (R12078, EC 2.4.1.287). Catalysed by rhamnopyranosyl-N-acetylglucosaminyl-diphospho-decaprenol beta-1,3/1,4-galactofuranosyltransferase: B8281_08830.
(4) Glycolipid 3 <=> Glycolipid 4. UDP-alpha-D-galactofuranose + Glycolipid 3 <=> UDP + Glycolipid 4 (R12079, EC 2.4.1.287). Catalysed by rhamnopyranosyl-N-acetylglucosaminyl-diphospho-decaprenol beta-1,3/1,4-galactofuranosyltransferase: B8281_08830.
(5) Glycolipid 4 <=> Glycolipid 5. UDP-alpha-D-galactofuranose + Glycolipid 4 <=> UDP + Glycolipid 5 (R12080, EC 2.4.1.288). Catalysed by galactofuranosylgalactofuranosylrhamnosyl-N-acetylglucosaminyl-diphospho-decaprenol beta-1,5/1,6-galactofuranosyltransferase: B8281_08850.

[Reaction sequence 24]
(1) IMP <=> N6-(1,2-Dicarboxyethyl)-AMP. GTP + IMP + L-Aspartate <=> GDP + Orthophosphate + N6-(1,2-Dicarboxyethyl)-AMP (R01135, EC 6.3.4.4). Catalysed by adenylosuccinate synthase: B8281_01105.
(2) N6-(1,2-Dicarboxyethyl)-AMP <=> AMP. N6-(1,2-Dicarboxyethyl)-AMP <=> Fumarate + AMP (R01083, EC 4.3.2.2). Catalysed by adenylosuccinate lyase: B8281_02160.
(3) AMP <=> ADP. ATP + AMP <=> 2 ADP (R00127, EC 2.7.4.3). Catalysed by adenylate kinase: B8281_17605.
(4) ADP <=> ATP. ATP + NDP <=> ADP + Nucleoside triphosphate (R00331, EC 2.7.4.6). Catalysed by nucleoside-diphosphate kinase: B8281_15115.

[Reaction sequence 25 (genes listed for only part of it)]
(1) L-Histidine <=> Urocanate. L-Histidine <=> Urocanate + Ammonia (R01168, EC 4.3.1.3). Catalysed by histidine ammonia-lyase: B8281_04925.
(2) Urocanate <=> 4-Imidazolone-5-propanoate. 4-Imidazolone-5-propanoate <=> Urocanate + H2O (R02914, EC 4.2.1.49). Catalysed by urocanate hydratase: B8281_04930.
(3) 4-Imidazolone-5-propanoate <=> N-Formimino-L-glutamate. 4-Imidazolone-5-propanoate + H2O <=> N-Formimino-L-glutamate (R02288, EC 3.5.2.7). Catalysed by imidazolonepropionase: B8281_04935.
(4) N-Formimino-L-glutamate <=> N-Formyl-L-glutamate. Reaction R02286. No gene is listed for this step.
(5) N-Formyl-L-glutamate <=> L-Glutamate. Reaction R00525. No gene is listed for this step.
  Alternative to steps 4-5: N-Formimino-L-glutamate <=> L-Glutamate. N-Formimino-L-glutamate + H2O <=> L-Glutamate + Formamide (R02285, EC 3.5.3.8). Catalysed by formiminoglutamase: B8281_04940.

[Reaction sequence 26]
(1) alpha-D-Glucose <=> alpha-D-Glucose 6-phosphate. Reaction R01786 (B8281_03210, B8281_11415, B8281_15765), as in step 1 of reaction sequence 5. Alternatively: Reaction R02189 (B8281_11115, B8281_17560), as in step 1 of reaction sequence 5.
(2) alpha-D-Glucose 6-phosphate <=> D-Glucose 1-phosphate. D-Glucose 1-phosphate <=> alpha-D-Glucose 6-phosphate (R00959, EC 5.4.2.2). Catalysed by phosphoglucomutase: B8281_01730.
(3) D-Glucose 1-phosphate <=> UDP-glucose. UTP + D-Glucose 1-phosphate <=> Diphosphate + UDP-glucose (R00289, EC 2.7.7.9). Catalysed by UTP--glucose-1-phosphate uridylyltransferase: B8281_13010.

[Reaction sequence 27]
(1) Glycine + Lipoylprotein <=> [Protein]-S8-aminomethyldihydrolipoyllysine + CO2 (R03425, EC 1.4.4.2). Catalysed by glycine cleavage system P protein (glycine dehydrogenase): B8281_03585.
(2) [Protein]-S8-aminomethyldihydrolipoyllysine + Tetrahydrofolate <=> Dihydrolipoylprotein + 5,10-Methylenetetrahydrofolate + Ammonia (R04125, EC 2.1.2.10). Catalysed by glycine cleavage system T protein (aminomethyltransferase): B8281_03580.
(3) Dihydrolipoylprotein <=> Lipoylprotein. Dihydrolipoylprotein + NAD+ <=> Lipoylprotein + NADH + H+ (R03815, EC 1.8.1.4). Catalysed by dihydrolipoyl dehydrogenase: B8281_10160, B8281_11240.
(4) From the substrate of step 2: Glycine + Tetrahydrofolate <=> Ammonia + 5,10-Methylenetetrahydrofolate. Glycine + Tetrahydrofolate + NAD+ <=> 5,10-Methylenetetrahydrofolate + Ammonia + CO2 + NADH + H+ (R01221, EC 1.4.1.27). Catalysed by glycine cleavage system P protein (glycine dehydrogenase): B8281_03585; dihydrolipoyl dehydrogenase: B8281_10160, B8281_11240; glycine cleavage system T protein (aminomethyltransferase): B8281_03580; glycine cleavage system H protein: B8281_03575.

[Reaction sequence 28]
(1) 3-Methyl-2-oxobutanoic acid + Acetyl-CoA <=> alpha-Isopropylmalate. alpha-Isopropylmalate + CoA <=> Acetyl-CoA + 3-Methyl-2-oxobutanoic acid + H2O (R01213, EC 2.3.3.13). Catalysed by 2-isopropylmalate synthase: B8281_09900, B8281_10765, B8281_14260.
(2) alpha-Isopropylmalate => (2R,3S)-3-Isopropylmalate. alpha-Isopropylmalate <=> 2-Isopropylmaleate + H2O (R03968, EC 4.2.1.33). Catalysed by 3-isopropylmalate/(R)-2-methylmalate dehydratase large subunit: B8281_10135; 3-isopropylmalate/(R)-2-methylmalate dehydratase small subunit: B8281_10140. Then: (2R,3S)-3-Isopropylmalate <=> 2-Isopropylmaleate + H2O (R04001, EC 4.2.1.33). Catalysed by 3-isopropylmalate/(R)-2-methylmalate dehydratase large subunit: B8281_10135; 3-isopropylmalate/(R)-2-methylmalate dehydratase small subunit: B8281_10140.
(3) (2R,3S)-3-Isopropylmalate <=> 4-Methyl-2-oxopentanoate. (2R,3S)-3-Isopropylmalate + NAD+ <=> (2S)-2-Isopropyl-3-oxosuccinate + NADH + H+ (R04426, EC 1.1.1.85). Catalysed by 3-isopropylmalate dehydrogenase: B8281_09885. Then: 4-Methyl-2-oxopentanoate + CO2 <=> (2S)-2-Isopropyl-3-oxosuccinate (R01652). Non-enzymatic.

[Reaction sequence 29]
(1) D-Glucose 1-phosphate <=> dTDP-glucose. dTTP + D-Glucose 1-phosphate <=> Diphosphate + dTDP-glucose (R02328, EC 2.7.7.24). Catalysed by glucose-1-phosphate thymidylyltransferase: B8281_08905.
(2) dTDP-glucose <=> dTDP-4-oxo-6-deoxy-D-glucose. dTDP-glucose <=> dTDP-4-oxo-6-deoxy-D-glucose + H2O (R06513, EC 4.2.1.46). Catalysed by dTDP-glucose 4,6-dehydratase: B8281_08910, B8281_11880.
(3) dTDP-4-oxo-6-deoxy-D-glucose <=> dTDP-4-dehydro-beta-L-rhamnose (R06514, EC 5.1.3.13). Catalysed by dTDP-4-dehydrorhamnose 3,5-epimerase: B8281_08895.
(4) dTDP-4-dehydro-beta-L-rhamnose <=> dTDP-L-rhamnose. dTDP-L-rhamnose + NADP+ <=> dTDP-4-dehydro-beta-L-rhamnose + NADPH + H+ (R02777, EC 1.1.1.133). Catalysed by dTDP-4-dehydrorhamnose reductase: B8281_08900.

[Reaction sequence 30]
(1) Octanoyl-[acp] <=> [Lipoyl-carrier protein E2]-N6-octanoyl-L-lysine. Octanoyl-[acp] + Lipoyl-carrier protein E2 <=> [Lipoyl-carrier protein E2]-N6-octanoyl-L-lysine + Acyl-carrier protein (R12427, EC 2.3.1.181). Catalysed by lipoyl(octanoyl) transferase: B8281_11200.
(2) [Lipoyl-carrier protein E2]-N6-octanoyl-L-lysine <=> Enzyme N6-(dihydrolipoyl)lysine. [Lipoyl-carrier protein E2]-N6-octanoyl-L-lysine + [Fe-S] cluster scaffold protein carrying a [4Fe-4S]2+ cluster + 2 S-Adenosyl-L-methionine + 2 Reduced [2Fe-2S] ferredoxin + 8 H+ <=> Enzyme N6-(dihydrolipoyl)lysine + [Fe-S] cluster scaffold protein + 2 Hydrogen sulfide + 4 Fe2+ + 2 L-Methionine + 2 5'-Deoxyadenosine + 2 Oxidized [2Fe-2S] ferredoxin (R12423, EC 2.8.1.8). Catalysed by lipoyl synthase: B8281_11190.
(3) From the substrate of step 1: Octanoyl-[acp] <=> [Glycine cleavage system H]-N6-octanoyl-L-lysine. Octanoyl-[acp] + Glycine cleavage system H <=> [Glycine cleavage system H]-N6-octanoyl-L-lysine + Acyl-carrier protein (R12428, EC 2.3.1.181). Catalysed by lipoyl(octanoyl) transferase: B8281_11200.
(4) [Glycine cleavage system H]-N6-octanoyl-L-lysine <=> Dihydrolipoylprotein. [Glycine cleavage system H]-N6-octanoyl-L-lysine + [Fe-S] cluster scaffold protein carrying a [4Fe-4S]2+ cluster + 2 S-Adenosyl-L-methionine + 2 Reduced [2Fe-2S] ferredoxin + 8 H+ <=> Dihydrolipoylprotein + [Fe-S] cluster scaffold protein + 2 Hydrogen sulfide + 4 Fe2+ + 2 L-Methionine + 2 5'-Deoxyadenosine + 2 Oxidized [2Fe-2S] ferredoxin (R12424, EC 2.8.1.8). Catalysed by lipoyl synthase: B8281_11190.

[Reaction sequence 31]
(1) 3-Phospho-D-glycerate <=> 3-Phosphonooxypyruvate. 3-Phospho-D-glycerate + NAD+ <=> 3-Phosphonooxypyruvate + NADH + H+ (R01513, EC 1.1.1.95). Catalysed by D-3-phosphoglycerate dehydrogenase / 2-oxoglutarate reductase: B8281_14600, B8281_18725.
(2) 3-Phosphonooxypyruvate <=> O-Phospho-L-serine. O-Phospho-L-serine + 2-Oxoglutarate <=> 3-Phosphonooxypyruvate + L-Glutamate (R04173, EC 2.6.1.52). Catalysed by phosphoserine aminotransferase: B8281_07705.
(3) O-Phospho-L-serine <=> L-Serine. O-Phospho-L-serine + H2O <=> L-Serine + Orthophosphate (R00582, EC 3.1.3.3). Catalysed by phosphoserine phosphatase: B8281_11590.

[Reaction sequence 32]
(1) Dimethylallyl diphosphate + Isopentenyl diphosphate <=> Geranyl diphosphate. Dimethylallyl diphosphate + Isopentenyl diphosphate <=> Diphosphate + Geranyl diphosphate (R01658, EC 2.5.1.1). Catalysed by geranylgeranyl diphosphate synthase, type I: B8281_11450.
(2) Geranyl diphosphate + Isopentenyl diphosphate <=> trans,trans-Farnesyl diphosphate. Geranyl diphosphate + Isopentenyl diphosphate <=> Diphosphate + trans,trans-Farnesyl diphosphate (R02003, EC 2.5.1.10). Catalysed by geranylgeranyl diphosphate synthase, type I: B8281_11450.
(3) trans,trans-Farnesyl diphosphate + Isopentenyl diphosphate <=> Geranylgeranyl diphosphate. trans,trans-Farnesyl diphosphate + Isopentenyl diphosphate <=> Diphosphate + Geranylgeranyl diphosphate (R02061, EC 2.5.1.29). Catalysed by geranylgeranyl diphosphate synthase, type I: B8281_11450.

[Reaction sequence 33]
(1) L-Glutamate <=> L-Glutamyl 5-phosphate. ATP + L-Glutamate <=> ADP + L-Glutamyl 5-phosphate (R00239, EC 2.7.2.11). Catalysed by glutamate 5-kinase: B8281_10405.
(2) L-Glutamyl 5-phosphate <=> L-Glutamate 5-semialdehyde. L-Glutamate 5-semialdehyde + Orthophosphate + NADP+ <=> L-Glutamyl 5-phosphate + NADPH + H+ (R03313, EC 1.2.1.41). Catalysed by glutamate-5-semialdehyde dehydrogenase: B8281_10410.
(3) L-Glutamate 5-semialdehyde <=> (S)-1-Pyrroline-5-carboxylate. L-Glutamate 5-semialdehyde <=> (S)-1-Pyrroline-5-carboxylate + H2O (R03314). Non-enzymatic.
(4) (S)-1-Pyrroline-5-carboxylate <=> L-Proline. L-Proline + NADP+ <=> (S)-1-Pyrroline-5-carboxylate + NADPH + H+ (R01251, EC 1.5.1.2). Catalysed by pyrroline-5-carboxylate reductase: B8281_18350.

[Reaction sequence 34]
(1) Nitrate <=> Nitrite. Nitrite + Acceptor + H2O <=> Nitrate + Reduced acceptor (R00798, EC 1.7.99.-). Catalysed by assimilatory nitrate reductase electron transfer subunit: B8281_02080; nitrate reductase / nitrite oxidoreductase, alpha subunit: B8281_05980; nitrate reductase / nitrite oxidoreductase, beta subunit: B8281_05975; assimilatory nitrate reductase catalytic subunit: B8281_02085; nitrate reductase gamma subunit: B8281_05965. Alternatively: Nitrate + Hydroquinone <=> Nitrite + Quinone + H2O (R09497, EC 1.7.5.1). Catalysed by nitrate reductase / nitrite oxidoreductase, alpha subunit: B8281_05980; nitrate reductase / nitrite oxidoreductase, beta subunit: B8281_05975; nitrate reductase gamma subunit: B8281_05965.
(2) Nitrite <=> Ammonia. Ammonia + 3 NAD+ + 2 H2O <=> Nitrite + 3 NADH + 3 H+ (R00787, EC 1.7.1.15). Catalysed by nitrite reductase (NADH) large subunit: B8281_02075, B8281_14055; nitrite reductase (NADH) small subunit: B8281_02070, B8281_14050.

[Reaction sequence 35]
(1) D-Fructose 6-phosphate <=> D-Mannose 6-phosphate. D-Mannose 6-phosphate <=> D-Fructose 6-phosphate (R00772, EC 5.3.1.8). Catalysed by mannose-6-phosphate isomerase: B8281_07615.
(2) D-Mannose 6-phosphate <=> D-Mannose 1-phosphate (R01818, EC 5.4.2.8). Catalysed by phosphomannomutase: B8281_08915, B8281_16165.
(3) D-Mannose 1-phosphate <=> GDP-mannose. GTP + D-Mannose 1-phosphate <=> Diphosphate + GDP-mannose (R00885, EC 2.7.7.13). Catalysed by mannose-1-phosphate guanylyltransferase: B8281_16235.

[Reaction sequence 36]
(1) L-Serine <=> O-Acetyl-L-serine. L-Serine + Acetyl-CoA <=> O-Acetyl-L-serine + CoA (R00586, EC 2.3.1.30). Catalysed by serine O-acetyltransferase: B8281_15320.
(2) O-Acetyl-L-serine + Hydrogen sulfide <=> L-Cysteine. O-Acetyl-L-serine + Hydrogen sulfide <=> L-Cysteine + Acetate (R00897, EC 2.5.1.47). Catalysed by cysteine synthase: B8281_15315.

[Reaction sequence 37]
(1) Acetyl-CoA <=> Acetyl phosphate. Acetyl-CoA + Orthophosphate <=> CoA + Acetyl phosphate (R00230, EC 2.3.1.8). Catalysed by phosphate acetyltransferase: B8281_17345.
(2) Acetyl phosphate <=> Acetate. ATP + Acetate <=> ADP + Acetyl phosphate (R00315, EC 2.7.2.1). Catalysed by acetate kinase: B8281_17350.

[Reaction sequence 38]
(1) L-Proline <=> (S)-1-Pyrroline-5-carboxylate. L-Proline + Quinone <=> (S)-1-Pyrroline-5-carboxylate + Hydroquinone (R01253, EC 1.5.5.2). Catalysed by RHH-type transcriptional regulator, proline utilization regulon repressor / proline dehydrogenase / delta 1-pyrroline-5-carboxylate dehydrogenase: B8281_08630.
(2) (S)-1-Pyrroline-5-carboxylate <=> L-Glutamate 5-semialdehyde. L-Glutamate 5-semialdehyde <=> (S)-1-Pyrroline-5-carboxylate + H2O (R03314). Non-enzymatic.
(3) L-Glutamate 5-semialdehyde <=> L-Glutamate. L-Glutamate 5-semialdehyde + NADP+ + H2O <=> L-Glutamate + NADPH + H+ (R13148, EC 1.2.1.88). Catalysed by RHH-type transcriptional regulator, proline utilization regulon repressor / proline dehydrogenase / delta 1-pyrroline-5-carboxylate dehydrogenase: B8281_08630.

[Reaction sequence 39]
(1) UDP-N-acetyl-alpha-D-glucosamine <=> UDP-N-acetyl-D-mannosamine (R00420, EC 5.1.3.14). Catalysed by UDP-N-acetylglucosamine 2-epimerase (non-hydrolysing): B8281_07650, B8281_08810.
(2) UDP-N-acetyl-D-mannosamine <=> UDP-N-acetyl-D-mannosaminouronate. UDP-N-acetyl-D-mannosamine + 2 NAD+ + H2O <=> UDP-N-acetyl-D-mannosaminouronate + 2 NADH + 2 H+ (R03317, EC 1.1.1.336). Catalysed by UDP-N-acetyl-D-mannosaminuronic acid dehydrogenase: B8281_07625.

[Reaction sequence 40]
(1) UDP-glucose <=> UDP-alpha-D-galactose (R00291, EC 5.1.3.2). Catalysed by UDP-glucose 4-epimerase: B8281_00590, B8281_07060.
(2) UDP-alpha-D-galactose <=> UDP-alpha-D-galactofuranose (R00505, EC 5.4.99.9). Catalysed by UDP-galactopyranose mutase: B8281_08845.

[Reaction sequence 41 (genes listed for only part of it)]
(1) Palmitoyl-CoA <=> trans-Hexadec-2-enoyl-CoA. Palmitoyl-CoA + FAD <=> trans-Hexadec-2-enoyl-CoA + FADH2 (R01279, EC 1.3.3.6, 1.3.8.7). Catalysed by acyl-CoA oxidase: B8281_00930; acyl-CoA dehydrogenase: B8281_03410.
(2) trans-Hexadec-2-enoyl-CoA <=> (S)-3-Hydroxyhexadecanoyl-CoA. Reaction R04738. No gene is listed for this step.
(3) (S)-3-Hydroxyhexadecanoyl-CoA <=> 3-Oxopalmitoyl-CoA. Reaction R04737. No gene is listed for this step.
(4) 3-Oxopalmitoyl-CoA <=> Tetradecanoyl-CoA + Acetyl-CoA. Tetradecanoyl-CoA + Acetyl-CoA <=> CoA + 3-Oxopalmitoyl-CoA (R03991, EC 2.3.1.16). Catalysed by acetyl-CoA acyltransferase: B8281_13845.
(5) Tetradecanoyl-CoA <=> trans-Tetradec-2-enoyl-CoA. Tetradecanoyl-CoA + FAD <=> trans-Tetradec-2-enoyl-CoA + FADH2 (R03990, EC 1.3.3.6, 1.3.8.7). Catalysed by acyl-CoA oxidase: B8281_00930; acyl-CoA dehydrogenase: B8281_03410.
(6) trans-Tetradec-2-enoyl-CoA <=> (S)-3-Hydroxytetradecanoyl-CoA. Reaction R04740. No gene is listed for this step.
(7) (S)-3-Hydroxytetradecanoyl-CoA <=> 3-Oxotetradecanoyl-CoA. Reaction R04739. No gene is listed for this step.
(8) 3-Oxotetradecanoyl-CoA <=> Lauroyl-CoA + Acetyl-CoA. Lauroyl-CoA + Acetyl-CoA <=> CoA + 3-Oxotetradecanoyl-CoA (R03858, EC 2.3.1.16). Catalysed by acetyl-CoA acyltransferase: B8281_13845.
(9) Lauroyl-CoA <=> 2-trans-Dodecenoyl-CoA. Lauroyl-CoA + FAD <=> 2-trans-Dodecenoyl-CoA + FADH2 (R03857, EC 1.3.3.6, 1.3.8.7). Catalysed by acyl-CoA oxidase: B8281_00930; acyl-CoA dehydrogenase: B8281_03410.
(10) 2-trans-Dodecenoyl-CoA <=> (S)-3-Hydroxydodecanoyl-CoA. Reaction R04170. No gene is listed for this step.
(11) (S)-3-Hydroxydodecanoyl-CoA <=> 3-Oxododecanoyl-CoA. Reaction R04741. No gene is listed for this step.
(12) 3-Oxododecanoyl-CoA <=> Decanoyl-CoA + Acetyl-CoA. Decanoyl-CoA + Acetyl-CoA <=> CoA + 3-Oxododecanoyl-CoA (R04742, EC 2.3.1.16). Catalysed by acetyl-CoA acyltransferase: B8281_13845.
(13) Decanoyl-CoA <=> trans-Dec-2-enoyl-CoA. Decanoyl-CoA + FAD <=> trans-Dec-2-enoyl-CoA + FADH2 (R04754, EC 1.3.3.6, 1.3.8.7). Catalysed by acyl-CoA oxidase: B8281_00930; acyl-CoA dehydrogenase: B8281_03410.
(14) trans-Dec-2-enoyl-CoA <=> (S)-Hydroxydecanoyl-CoA. Reaction R04744. No gene is listed for this step.
(15) (S)-Hydroxydecanoyl-CoA <=> 3-Oxodecanoyl-CoA. Reaction R04743. No gene is listed for this step.
(16) 3-Oxodecanoyl-CoA <=> Octanoyl-CoA + Acetyl-CoA. Octanoyl-CoA + Acetyl-CoA <=> CoA + 3-Oxodecanoyl-CoA (R03778, EC 2.3.1.16). Catalysed by acetyl-CoA acyltransferase: B8281_13845.
(17) Octanoyl-CoA <=> trans-Oct-2-enoyl-CoA. Octanoyl-CoA + FAD <=> trans-Oct-2-enoyl-CoA + FADH2 (R03777, EC 1.3.3.6, 1.3.8.7). Catalysed by acyl-CoA oxidase: B8281_00930; acyl-CoA dehydrogenase: B8281_03410.
(18) trans-Oct-2-enoyl-CoA <=> (S)-3-Hydroxyoctanoyl-CoA. Reaction R04746. No gene is listed for this step.
(19) (S)-3-Hydroxyoctanoyl-CoA <=> 3-Oxooctanoyl-CoA. Reaction R04745. No gene is listed for this step.
(20) 3-Oxooctanoyl-CoA <=> Hexanoyl-CoA + Acetyl-CoA. Hexanoyl-CoA + Acetyl-CoA <=> CoA + 3-Oxooctanoyl-CoA (R04747, EC 2.3.1.16). Catalysed by acetyl-CoA acyltransferase: B8281_13845.
(21) Hexanoyl-CoA <=> trans-Hex-2-enoyl-CoA. Hexanoyl-CoA + FAD <=> trans-Hex-2-enoyl-CoA + FADH2 (R04751, EC 1.3.3.6, 1.3.8.7). Catalysed by acyl-CoA oxidase: B8281_00930; acyl-CoA dehydrogenase: B8281_03410.
(22) trans-Hex-2-enoyl-CoA <=> (S)-Hydroxyhexanoyl-CoA. Reaction R04749. No gene is listed for this step.
(23) (S)-Hydroxyhexanoyl-CoA <=> 3-Oxohexanoyl-CoA. Reaction R04748. No gene is listed for this step.
(24) 3-Oxohexanoyl-CoA <=> Butanoyl-CoA + Acetyl-CoA. Acetyl-CoA + Butanoyl-CoA <=> CoA + 3-Oxohexanoyl-CoA (R01177, EC 2.3.1.16, 2.3.1.9). Catalysed by acetyl-CoA C-acetyltransferase: B8281_00940, B8281_06465, B8281_15540, B8281_16605; acetyl-CoA acyltransferase: B8281_13845.
(25) Butanoyl-CoA <=> Crotonoyl-CoA. Butanoyl-CoA + FAD <=> FADH2 + Crotonoyl-CoA (R01175, EC 1.3.3.6, 1.3.8.7). Catalysed by acyl-CoA oxidase: B8281_00930; acyl-CoA dehydrogenase: B8281_03410.
(26) Crotonoyl-CoA <=> (S)-3-Hydroxybutanoyl-CoA. Reaction R03026. No gene is listed for this step.
(27) (S)-3-Hydroxybutanoyl-CoA <=> Acetoacetyl-CoA. Reaction R01975. No gene is listed for this step.
(28) Acetoacetyl-CoA <=> Acetyl-CoA. 2 Acetyl-CoA <=> CoA + Acetoacetyl-CoA (R00238, EC 2.3.1.16, 2.3.1.9). Catalysed by acetyl-CoA C-acetyltransferase: B8281_00940, B8281_06465, B8281_15540, B8281_16605; acetyl-CoA acyltransferase: B8281_13845.

[Reaction sequence 42]
(1) GTP <=> Formamidopyrimidine nucleoside triphosphate. GTP + H2O <=> Formamidopyrimidine nucleoside triphosphate (R00428, EC 3.5.4.16). Catalysed by GTP cyclohydrolase IA: B8281_07240.

Name of this pathway: Metabolic pathways - Cellulosimicrobium sp. TH-20
KEGG pathway cet01100
